Pathway: Pyrimidine metabolism - Helicobacter pylori Shi169
KEGG pathway hhq00240
Organism: Helicobacter pylori Shi169 (Prokaryotes > Bacteria > Campylobacterota > Helicobacter)
Projected from a reference pathway through KEGG orthologs, so not all of it need apply to this organism.
Only part of this genome's gene assignments is listed here.
Class: Metabolism > Nucleotide metabolism

Pyrimidine deoxyribonucleotide biosynthesis, UDP => dTTP (module M00938, complete in this genome)
(1) UDP => dUDP. dUDP + Thioredoxin disulfide + H2O <=> Thioredoxin + UDP (R02018, EC 1.17.4.1). Catalysed by ribonucleoside-diphosphate reductase alpha chain: HPSH169_03470; ribonucleoside-diphosphate reductase beta chain: nrdF (HPSH169_05375).
(2) dUDP <=> dUTP. ATP + dUDP <=> ADP + dUTP (R02331, EC 2.7.4.6). Catalysed by nucleoside-diphosphate kinase: ndk (HPSH169_00975).
(3) dUTP => dUMP. dUTP + H2O <=> dUMP + Diphosphate (R02100, EC 3.6.1.23). Catalysed by dUTP diphosphatase: dut (HPSH169_04425).
(4) dUMP => dTMP. 5,10-Methylenetetrahydrofolate + dUMP + NADPH + H+ <=> Tetrahydrofolate + dTMP + NADP+ (R06613, EC 2.1.1.148). Catalysed by thymidylate synthase (FAD): thyX (HPSH169_07545).
(5) dTMP => dTDP. ATP + dTMP <=> ADP + dTDP (R02094, EC 2.7.4.9). Catalysed by dTMP kinase: tmk (HPSH169_07260).
(6) dTDP <=> dTTP. ATP + dTDP <=> ADP + dTTP (R02093, EC 2.7.4.6). Catalysed by nucleoside-diphosphate kinase: ndk.

Pyrimidine ribonucleotide biosynthesis, UMP => UDP/UTP,CDP/CTP (module M00052, complete in this genome)
(1) UMP <=> UDP. ATP + UMP <=> ADP + UDP (R00158, EC 2.7.4.22). Catalysed by uridylate kinase: pyrH (HPSH169_03985).
(2) UDP <=> UTP. ATP + UDP <=> ADP + UTP (R00156, EC 2.7.4.6). Catalysed by nucleoside-diphosphate kinase: ndk.
(3) UTP => CTP. ATP + UTP + Ammonia <=> ADP + Orthophosphate + CTP (R00571, EC 6.3.4.2). Catalysed by CTP synthase: pyrG (HPSH169_01915). Alternatively: ATP + UTP + L-Glutamine + H2O <=> ADP + Orthophosphate + CTP + L-Glutamate (R00573, EC 6.3.4.2). Catalysed by CTP synthase: pyrG.
(4) CTP <=> CDP. ATP + CDP <=> ADP + CTP (R00570, EC 2.7.4.6). Catalysed by nucleoside-diphosphate kinase: ndk.

Deoxyribonucleotide biosynthesis, ADP/GDP/CDP/UDP => dATP/dGTP/dCTP/dUTP (module M00053, complete in this genome)
(1) ADP => dADP. dADP + Thioredoxin disulfide + H2O <=> Thioredoxin + ADP (R02017, EC 1.17.4.1). Catalysed by ribonucleoside-diphosphate reductase alpha chain: HPSH169_03470; ribonucleoside-diphosphate reductase beta chain: nrdF.
(2) dADP => dATP. ATP + dADP <=> ADP + dATP (R01137, EC 2.7.4.6). Catalysed by nucleoside-diphosphate kinase: ndk.
(3) New starting compound: GDP => dGDP. dGDP + Thioredoxin disulfide + H2O <=> GDP + Thioredoxin (R02019, EC 1.17.4.1). Catalysed by ribonucleoside-diphosphate reductase alpha chain: HPSH169_03470; ribonucleoside-diphosphate reductase beta chain: nrdF.
(4) dGDP => dGTP. ATP + dGDP <=> ADP + dGTP (R01857, EC 2.7.4.6). Catalysed by nucleoside-diphosphate kinase: ndk.
(5) New starting compound: CDP => dCDP. dCDP + Thioredoxin disulfide + H2O <=> Thioredoxin + CDP (R02024, EC 1.17.4.1). Catalysed by ribonucleoside-diphosphate reductase alpha chain: HPSH169_03470; ribonucleoside-diphosphate reductase beta chain: nrdF.
(6) dCDP <=> dCTP. ATP + dCDP <=> ADP + dCTP (R02326, EC 2.7.4.6). Catalysed by nucleoside-diphosphate kinase: ndk.
(7) New starting compound: UDP => dUDP. Reaction R02018 (HPSH169_03470, nrdF), as in step 1 of module M00938.
(8) dUDP <=> dUTP. Reaction R02331 (ndk), as in step 2 of module M00938.

De novo pyrimidine biosynthesis, glutamine (+ PRPP) => UMP (module M00051, partly present)
(1) L-Glutamine => Carbamoyl phosphate. 2 ATP + L-Glutamine + HCO3- + H2O <=> 2 ADP + Orthophosphate + L-Glutamate + Carbamoyl phosphate (R00575, EC 6.3.5.5). Catalysed by carbamoyl-phosphate synthase large subunit: carB (HPSH169_04665); carbamoyl-phosphate synthase small subunit: HPSH169_06150.
(2) Carbamoyl phosphate => N-Carbamoyl-L-aspartate. Carbamoyl phosphate + L-Aspartate <=> Orthophosphate + N-Carbamoyl-L-aspartate (R01397, EC 2.1.3.2). Catalysed by aspartate carbamoyltransferase catalytic subunit: pyrB (HPSH169_02000).
(3) N-Carbamoyl-L-aspartate <=> (S)-Dihydroorotate. (S)-Dihydroorotate + H2O <=> N-Carbamoyl-L-aspartate (R01993, EC 3.5.2.3). Catalysed by dihydroorotase: HPSH169_01515, HPSH169_02990.
(4) (S)-Dihydroorotate <=> Orotate. (S)-Dihydroorotate + Quinone <=> Orotate + Hydroquinone (R01868, EC 1.3.5.2). Catalysed by dihydroorotate dehydrogenase: HPSH169_02370.
(5) Orotate + 5-Phospho-alpha-D-ribose 1-diphosphate <=> Orotidine 5'-phosphate. Orotidine 5'-phosphate + Diphosphate <=> Orotate + 5-Phospho-alpha-D-ribose 1-diphosphate (R01870, EC 2.4.2.10). Catalysed by orotate phosphoribosyltransferase: pyrE (HPSH169_06255).
(6) Orotidine 5'-phosphate => UMP. Orotidine 5'-phosphate <=> UMP + CO2 (R00965, EC 4.1.1.23). Catalysed by orotidine-5'-phosphate decarboxylase: HPSH169_00030.

Further reactions
  3-Oxopropanoate => 3-Hydroxypropanoate. 3-Hydroxypropanoate + NADP+ <=> 3-Oxopropanoate + NADPH + H+ (R09289, EC 1.1.1.-). Catalysed by 3-hydroxy acid dehydrogenase / malonic semialdehyde reductase: HPSH169_05410.
  UMP => Uridine. UMP + H2O <=> Uridine + Orthophosphate (R00963, EC 3.1.3.5). Catalysed by 5'/3'-nucleotidase: surE (HPSH169_04720).
  dUMP => dUDP. ATP + dUMP <=> ADP + dUDP (R02098, EC 2.7.4.9). Catalysed by dTMP kinase: tmk.
  dUMP => Deoxyuridine. dUMP + H2O <=> Deoxyuridine + Orthophosphate (R02102, EC 3.1.3.5). Catalysed by 5'/3'-nucleotidase: surE.
  dTMP => Thymidine. dTMP + H2O <=> Thymidine + Orthophosphate (R01569, EC 3.1.3.5). Catalysed by 5'/3'-nucleotidase: surE.
  CMP => Cytidine. CMP + H2O <=> Cytidine + Orthophosphate (R00511, EC 3.1.3.5). Catalysed by 5'/3'-nucleotidase: surE.
  dCMP => Deoxycytidine. dCMP + H2O <=> Deoxycytidine + Orthophosphate (R01664, EC 3.1.3.5). Catalysed by 5'/3'-nucleotidase: surE.
  2'-Deoxy-5-hydroxymethylcytidine-5'-diphosphate => 2'-Deoxy-5-hydroxymethylcytidine-5'-triphosphate. 2'-Deoxy-5-hydroxymethylcytidine-5'-diphosphate + ATP <=> 2'-Deoxy-5-hydroxymethylcytidine-5'-triphosphate + ADP (R00139, EC 2.7.4.6). Catalysed by nucleoside-diphosphate kinase: ndk.
  dCTP => dUTP. dCTP + H2O <=> dUTP + Ammonia (R02325, EC 3.5.4.13). Catalysed by dCTP deaminase: dcd (HPSH169_05340).
  2',3'-Cyclic UMP => 3'-UMP. 2',3'-Cyclic UMP + H2O <=> 3'-UMP (R03538, EC 3.1.4.16). Catalysed by 2',3'-cyclic-nucleotide 2'-phosphodiesterase / 3'-nucleotidase: HPSH169_00500.
  3'-UMP => Uridine. 3'-UMP + H2O <=> Uridine + Orthophosphate (R01877, EC 3.1.3.6). Catalysed by 2',3'-cyclic-nucleotide 2'-phosphodiesterase / 3'-nucleotidase: HPSH169_00500; 5'/3'-nucleotidase: surE.
  2',3'-Cyclic CMP => 3'-CMP. 2',3'-Cyclic CMP + H2O <=> 3'-CMP (R03929, EC 3.1.4.16). Catalysed by 2',3'-cyclic-nucleotide 2'-phosphodiesterase / 3'-nucleotidase: HPSH169_00500.
  3'-CMP => Cytidine. 3'-CMP + H2O <=> Cytidine + Orthophosphate (R02370, EC 3.1.3.6). Catalysed by 2',3'-cyclic-nucleotide 2'-phosphodiesterase / 3'-nucleotidase: HPSH169_00500; 5'/3'-nucleotidase: surE.

Modules complete in this genome
  Pyrimidine ribonucleotide biosynthesis, UMP => UDP/UTP,CDP/CTP (M00052)
  Deoxyribonucleotide biosynthesis, ADP/GDP/CDP/UDP => dATP/dGTP/dCTP/dUTP (M00053)
  Pyrimidine deoxyribonucleotide biosynthesis, UDP => dTTP (M00938)
